HOT1A3_4OrMore_gapfill_model_SEED_model (wosnat/HOT1A3-model): Methane metabolism
Organism: an organism or community that the file does not name
6 reactions and 5 genes.
The model file names no subsystems; reactions are grouped by the subsystem or pathway that their identifiers have in BiGG, VMH, KEGG or MetaCyc, so a group may be only a fragment of its pathway.

reaction | equation | compartment | EC | gene rule | PMID
rxn00545_c0: ATP:D-fructose-6-phosphate 1-phosphotransferase | ATP + D-fructose-6-phosphate → ADP + H+ + D-fructose-1,6-bisphosphate | cytosol_0 | 2.7.1.11 | ACZ81_RS10020 | -
rxn00549_c0: D-Fructose-1,6-bisphosphate 1-phosphohydrolase | H2O + D-fructose-1,6-bisphosphate → Phosphate + D-fructose-6-phosphate | cytosol_0 | 3.1.3.11 | ACZ81_RS00890 | -
rxn00786_c0: D fructose 1 6 bisphosphate D glyceraldehyde 3 phosphate lyase glycerone phosphate forming | D-fructose-1,6-bisphosphate ⇌ Glycerone-phosphate + Glyceraldehyde3-phosphate | cytosol_0 | 4.1.2.13 | ACZ81_RS03955 | -
rxn04792_c0: S-(hydroxymethyl)glutathione dehydrogenase | NAD + S-(Hydroxymethyl)glutathione ⇌ NADH + H+ + S-Formylglutathione | cytosol_0 | 1.-.-.-, 1.1.1.284 | ACZ81_RS15075 | -
rxn00377_c0: S-Formylglutathione hydrolase | H2O + S-Formylglutathione ⇌ GSH + Formate + H+ | cytosol_0 | 3.1.2.12 | ACZ81_RS16350 | -
rxn04791_c0: S-(hydroxymethyl)glutathione synthase | GSH + Formaldehyde ⇌ S-(Hydroxymethyl)glutathione | cytosol_0 | 4.4.1.22 | unknown gene | -